AGORA 1.03 Staphylococcus pettenkoferi VCU012: Glutathione metabolism
Organism: Staphylococcus pettenkoferi VCU012
3 reactions and 4 genes.

1. Alanyl Aminopeptidase (Cys-Gly), EC 3.4.11.1, 3.4.11.2, 3.4.11.23
   L-cysteinylglycine + Water => L-cysteine + Glycine  (cytosol)
   Genes: g.28242.CDS.2082 or g.28242.CDS.1451 or g.28242.CDS.1760

2. Gamma-glutamyltransferase
   L-cysteinylglycine + L-glutamate(1-) => Reduced glutathione + Water  (cytosol)
   Genes: unknown gene

3. Glutathione Peroxidase
   2 Reduced glutathione + Hydrogen peroxide => Oxidized glutathione + 2 Water  (cytosol)
   Genes: g.28242.CDS.1498 or g.28242.CDS.1498